One subsystem of 1224745.3 (emmamglass/PATHGENN), a genome-scale metabolic model of Clostridioides difficile BJ08: 14 reactions and 38 genes.
The model file names no subsystems; reactions are grouped by the subsystem or pathway that their identifiers have in BiGG, VMH, KEGG or MetaCyc, so a group may be only a fragment of its pathway.
The model names genes by KEGG entries, such as cdf:CD630_34510. These are probably homologs, not this organism's own genes.

- D-Tagatose 6-phosphate + ATP <-> D-Tagatose 1,6-biphosphate + ADP + H+ in the cytosol. ATP:D-tagatose-6-phosphate 1-phosphotransferase (EC 2.7.1.11, 2.7.1.144, 2.7.1.56), encoded by cdf:CD630_34510 or cdf:CD630_31100 or cdf:CD630_33950 or pdc:CDIF630_03359.
- D-Tagatose 1,6-biphosphate <-> Glycerone-phosphate + Glyceraldehyde3-phosphate in the cytosol. D-Tagatose 1,6-Bisphosphate D-Glyceraldehyde-3-Phosphate-Lyase (Glycerone-Phosphate-Forming) (EC 4.1.2.40), encoded by cdf:CD630_30740 or lgo:JCM16774_0618 or cdc:CD196_3224.
- CTP + D-Tagatose 6-phosphate <-> H+ + CDP + D-Tagatose 1,6-biphosphate in the cytosol. CTP:D-Tagatose 6-phosphate 1-phosphotransferase (EC 2.7.1.11), encoded by cdf:CD630_33950 or pdc:CDIF630_03359.
- ITP + D-Tagatose 6-phosphate <-> H+ + IDP + D-Tagatose 1,6-biphosphate in the cytosol. ITP:D-Tagatose 6-phosphate 1-phosphotransferase (EC 2.7.1.11), encoded by cdf:CD630_33950 or pdc:CDIF630_03359.
- UTP + D-Tagatose 6-phosphate <-> UDP + H+ + D-Tagatose 1,6-biphosphate in the cytosol. UTP:D-Tagatose 6-phosphate 1-phosphotransferase (EC 2.7.1.11), encoded by cdf:CD630_33950 or pdc:CDIF630_03359.
- UDP-glucose <-> UDP-galactose in the cytosol. 4-epimerase (EC 5.1.3.2), encoded by cdc:CD196_2555.
- D-Galactose 1-phosphate + UDP-glucose <-> UDP-galactose + Glucose-1-phosphate in the cytosol. UDPglucose:alpha-D-galactose-1-phosphate uridylyltransferase (EC 2.7.7.12), encoded by cdc:CD196_1203.
- N-Acetyl-beta-D-galactosamine + Protein N-pros-phosphohistidine <-> N-Acetyl-D-galactosamine 6-phosphate + Protein histidine in the cytosol. Protein-N(pai)-phosphohistidine:N-Acetyl-D-galactosamine N(pai)-phosphotransferase (EC 2.7.1.69), encoded by arf:AR1Y2_0555 or stea:C0679_02715.
- Dulcose + Protein N-pros-phosphohistidine <-> Galactitol 1-phosphate + Protein histidine in the cytosol. Protein-N(pai)-phosphohistidine:sugar N(pai)-phosphotransferase (EC 2.7.1.69), encoded by cdf:CD630_22820 or cdf:CD630_22800 or cdf:CD630_10830 or cdc:CD196_2168 or cdf:CD630_23270 or cdf:CD630_23260 or cdc:CD196_2136.
- beta-Lactose + Protein N-pros-phosphohistidine <-> Lactose-6-phosphate + Protein histidine in the cytosol. Protein-N(pai)-phosphohistidine:sugar N(pai)-phosphotransferase (EC 2.7.1.69), encoded by sri:SELR_04240 or lhg:JMUB5056_1301 or ssch:LH95_06740 or cbv:U729_2187 or roc:HF520_11835 or str:Sterm_3457 or cac:CA_C2965 or sgo:SGO_1513 or lfm:LF20184_07460 or sscu:CEP64_06360 or lalw:BTM29_10595 or sll:SLITO_v1c06890 or erm:EYR00_14535 or str:Sterm_3458 or csb:CLSA_c41100 or cia:BEN51_10670.
- H2O + Sucrose <-> D-Fructose + ALPHA-D-GLUCOSE in the cytosol. Sucrose Alpha-Glucohydrolase (EC 3.2.1.10, 3.2.1.20, 3.2.1.26), encoded by cdc:CD196_0424 or cdc:CD196_1725 or bif:N288_07385.
- Stachyose + H2O <-> Manninotriose + D-Fructose in the cytosol. Stachyose Fructohydrolase (EC 3.2.1.26), encoded by cdc:CD196_1725.
- Melitose + H2O <-> Melibiose + D-Fructose in the cytosol. Raffinose Fructohydrolase (EC 3.2.1.26), encoded by cdc:CD196_1725.
- H2O + beta-Lactose <-> beta D-Galactose + ALPHA-D-GLUCOSE in the cytosol. Lactose galactohydrolase (EC 3.2.1.108), encoded by mbas:ALGA_0699.

Genes: cdf:CD630_34510, cdf:CD630_31100, cdf:CD630_33950, pdc:CDIF630_03359, cdf:CD630_30740, lgo:JCM16774_0618, cdc:CD196_3224, cdc:CD196_2555, arf:AR1Y2_0555, stea:C0679_02715, cdf:CD630_22820, cdf:CD630_22800, cdf:CD630_10830, cdc:CD196_2168, cdf:CD630_23270, cdf:CD630_23260, cdc:CD196_2136, cdc:CD196_0424, cdc:CD196_1725, bif:N288_07385, sri:SELR_04240, lhg:JMUB5056_1301, ssch:LH95_06740, cbv:U729_2187, roc:HF520_11835, str:Sterm_3457, cac:CA_C2965, sgo:SGO_1513, lfm:LF20184_07460, sscu:CEP64_06360, lalw:BTM29_10595, sll:SLITO_v1c06890, erm:EYR00_14535, str:Sterm_3458, csb:CLSA_c41100, cia:BEN51_10670, mbas:ALGA_0699, cdc:CD196_1203

Subsystem: Galactose metabolism